One subsystem of Path2Models BMID000000140243, a genome-scale metabolic model of Legionella longbeachae serogroup 1 (strain NSW150): 1 reaction and 2 genes.
The model assigns no subsystems; reactions are grouped by the KEGG pathway of their KEGG reaction, so a group may be only a fragment of its pathway. Arrows are two-way because the pipeline did not curate directions.

1. Penicillin hydrolase, EC 3.5.2.6
   H2O + penicillin <-> penicilloic acid  (intracellular)
   Genes: blaOXA or bla
   KEGG R06363

Subsystem: Penicillin and cephalosporin biosynthesis